One subsystem of 1321369.3 (emmamglass/PATHGENN), a genome-scale metabolic model of Staphylococcus aureus Bmb9393: 9 reactions and 12 genes.
The model file names no subsystems; reactions are grouped by the subsystem or pathway that their identifiers have in BiGG, VMH, KEGG or MetaCyc, so a group may be only a fragment of its pathway.
Gene identifiers with a prefix, such as sau:SA1897, appear to be sequence matches in KEGG and can belong to other species.

1. Thiamin Hydrolase, EC 3.5.99.2
   Toxopyrimidine + 4-Methyl-5--2-hydroxyethyl-thiazole => Thiamin + H2O  (cytosol)
   Genes: sau:SA1897

2. Thiamine Pyrophosphokinase, EC 2.7.6.2
   ATP + Thiamin <=> AMP + TPP + H+  (cytosol)
   Genes: sam:MW1106

3. Thiamin Diphosphate Phosphohydrolase, EC 3.6.1.15
   H2O + TPP <=> Phosphate + H+ + Thiamine phosphate  (cytosol)
   Genes: mle:ML0791 or sac:SACOL1234 or psuu:Psuf_007680

4. Rxnqt-4191.D, EC 3.1.3.-, 3.1.3.100, 3.1.3.2
   Thiamine phosphate + H2O => Phosphate + H+ + Thiamin  (cytosol)
   Genes: mle:ML0791 or llm:llmg_1854 or sac:SACOL1234 or psuu:Psuf_007680 or suk:SAA6008_02686

5. Tmp-Ppase, EC 2.5.1.3
   4-Methyl-5--2-phosphoethyl-thiazole + H+ + 4-Amino-2-methyl-5-diphosphomethylpyrimidine <=> PPi + Thiamine phosphate  (cytosol)
   Genes: sau:SA1894

6. ATP:thiamine phosphotransferase, EC 2.7.1.89
   ADP + Thiamine phosphate => ATP + Thiamin  (cytosol)
   Genes: ooi:A6A10_01560

7. Hydroxymethylpyrimidine Kinase (Phosphorylating), EC 2.7.1.49
   ATP + Toxopyrimidine <=> ADP + H+ + 4-Amino-5-phosphomethyl-2-methylpyrimidine  (cytosol)
   Genes: vhr:AL538_20305 or sac:SACOL2085

8. Hydroxymethylpyrimidine Phosphokinase, EC 2.7.4.7
   4-Amino-5-phosphomethyl-2-methylpyrimidine + ATP <=> 4-Amino-2-methyl-5-diphosphomethylpyrimidine + ADP  (cytosol)
   Genes: vhr:AL538_20305 or sac:SACOL2085

9. Hydroxyethylthiazole Kinase, EC 2.7.1.50
   ATP + 4-Methyl-5--2-hydroxyethyl-thiazole <=> ADP + H+ + 4-Methyl-5--2-phosphoethyl-thiazole  (cytosol)
   Genes: sac:SACOL2084

Genes: sau:SA1897, mle:ML0791, llm:llmg_1854, sac:SACOL1234, psuu:Psuf_007680, suk:SAA6008_02686, vhr:AL538_20305, sac:SACOL2085, sau:SA1894, ooi:A6A10_01560, sac:SACOL2084, sam:MW1106

Subsystem: Thiamine metabolism